One subsystem of Latilactobacillus_curvatus_ELA214002_testmultiplegenomes (TheMEMOLab/SalmonMicrobialGenomeAtlas_SMGA), a genome-scale metabolic model of Latilactobacillus curvatus: 8 reactions and 12 genes.
The model file names no subsystems; reactions are grouped by the subsystem or pathway that their identifiers have in BiGG, VMH, KEGG or MetaCyc, so a group may be only a fragment of its pathway.

reaction | equation | compartment | EC | gene rule | PMID
ATP L aspartate 4 phosphotransferase | ATP + L-Aspartate ⇌ ADP + 4-Phospho-L-aspartate | cytosol | 2.7.2.4 | Latilactobacillus_curvatus_ELA214002__testmultiplegenomes.RAST.CDS.1748 | -
L Aspartate 4 semialdehyde NADP plus oxidoreductase phosphorylating | H+ + Nicotinamide adenine dinucleotide phosphate - reduced + 4-Phospho-L-aspartate → Phosphate + Nicotinamide adenine dinucleotide phosphate + L-Aspartate 4-semialdehyde | cytosol | 1.2.1.11 | Latilactobacillus_curvatus_ELA214002__testmultiplegenomes.RAST.CDS.1740 | -
L threonine ammonia lyase 2 oxobutanoate forming | L-Threonine → Ammonium + 2-Oxobutanoate | cytosol | 4.3.1.19 | Latilactobacillus_curvatus_ELA214002__testmultiplegenomes.RAST.CDS.352 | -
3 Phospho D glycerate NAD plus 2 oxidoreductase | Nicotinamide adenine dinucleotide + 3-Phospho-D-glycerate ⇌ H+ + Nicotinamide adenine dinucleotide - reduced + 3-Phosphohydroxypyruvate | cytosol | 1.1.1.95 | Latilactobacillus_curvatus_ELA214002__testmultiplegenomes.RAST.CDS.1867 or Latilactobacillus_curvatus_ELA214002__testmultiplegenomes.RAST.CDS.67 | -
R08557 | Nicotinamide adenine dinucleotide + Choline ⇌ H+ + Nicotinamide adenine dinucleotide - reduced + Betaine aldehyde | cytosol | 1.1.1.1 | Latilactobacillus_curvatus_ELA214002__testmultiplegenomes.RAST.CDS.69 or Latilactobacillus_curvatus_ELA214002__testmultiplegenomes.RAST.CDS.368 or Latilactobacillus_curvatus_ELA214002__testmultiplegenomes.RAST.CDS.208 | -
L serine ammonia lyase | L-Serine → Pyruvate + Ammonium | cytosol | 4.2.1.13, 4.3.1.17, 4.3.1.19 | (Latilactobacillus_curvatus_ELA214002__testmultiplegenomes.RAST.CDS.920 and Latilactobacillus_curvatus_ELA214002__testmultiplegenomes.RAST.CDS.919) or Latilactobacillus_curvatus_ELA214002__testmultiplegenomes.RAST.CDS.352 | -
5 10 Methylenetetrahydrofolate glycine hydroxymethyltransferase | H2O + Glycine + 5,10-Methylenetetrahydrofolate ⇌ L-Serine + 5,6,7,8-Tetrahydrofolate | cytosol | 2.1.2.1 | Latilactobacillus_curvatus_ELA214002__testmultiplegenomes.RAST.CDS.601 | -
S aminomethyldihydrolipoylprotein 6S tetrahydrofolate aminomethyltransferase ammonia forming | 5,6,7,8-Tetrahydrofolate + S Aminomethyldihydrolipoylprotein → Ammonium + 5,10-Methylenetetrahydrofolate + Dihydrolipolprotein | cytosol | 2.1.2.10 | Latilactobacillus_curvatus_ELA214002__testmultiplegenomes.RAST.CDS.584 | -

Genes: Latilactobacillus_curvatus_ELA214002__testmultiplegenomes.RAST.CDS.920, Latilactobacillus_curvatus_ELA214002__testmultiplegenomes.RAST.CDS.919, Latilactobacillus_curvatus_ELA214002__testmultiplegenomes.RAST.CDS.352, Latilactobacillus_curvatus_ELA214002__testmultiplegenomes.RAST.CDS.1748, Latilactobacillus_curvatus_ELA214002__testmultiplegenomes.RAST.CDS.601, Latilactobacillus_curvatus_ELA214002__testmultiplegenomes.RAST.CDS.1867, Latilactobacillus_curvatus_ELA214002__testmultiplegenomes.RAST.CDS.67, Latilactobacillus_curvatus_ELA214002__testmultiplegenomes.RAST.CDS.1740, Latilactobacillus_curvatus_ELA214002__testmultiplegenomes.RAST.CDS.584, Latilactobacillus_curvatus_ELA214002__testmultiplegenomes.RAST.CDS.69, Latilactobacillus_curvatus_ELA214002__testmultiplegenomes.RAST.CDS.368, Latilactobacillus_curvatus_ELA214002__testmultiplegenomes.RAST.CDS.208

Subsystem: Glycine, serine and threonine metabolism